# Amino sugar and nucleotide sugar metabolism - Achromobacter sp. HNDS-1
KEGG pathway achh00520
Organism: Achromobacter sp. HNDS-1 (Prokaryotes > Bacteria > Betaproteobacteria > Achromobacter)
Genes are placed on KEGG's reference pathway by orthology. The organism may not use every step.
Only part of this genome's gene assignments is listed here.
Class: Metabolism > Glycan biosynthesis and metabolism

[UDP-MurNAc biosynthesis, Fru-6P => UDP-MurNAc (module M00995, complete in this genome)]
1) D-Fructose 6-phosphate => D-Glucosamine 6-phosphate. L-Glutamine + D-Fructose 6-phosphate <=> L-Glutamate + D-Glucosamine 6-phosphate (R00768, EC 2.6.1.16). Catalysed by glutamine---fructose-6-phosphate transaminase (isomerizing): glmS (ABFG95_16085).
2) D-Glucosamine 6-phosphate <=> alpha-D-Glucosamine 1-phosphate. alpha-D-Glucosamine 1-phosphate <=> D-Glucosamine 6-phosphate (R02060, EC 5.4.2.10). Catalysed by phosphoglucosamine mutase: glmM (ABFG95_08330).
3) alpha-D-Glucosamine 1-phosphate => N-Acetyl-alpha-D-glucosamine 1-phosphate. Acetyl-CoA + alpha-D-Glucosamine 1-phosphate <=> CoA + N-Acetyl-alpha-D-glucosamine 1-phosphate (R05332, EC 2.3.1.157). Catalysed by bifunctional UDP-N-acetylglucosamine pyrophosphorylase / glucosamine-1-phosphate N-acetyltransferase: glmU (ABFG95_16060).
4) N-Acetyl-alpha-D-glucosamine 1-phosphate => UDP-N-acetyl-alpha-D-glucosamine. UTP + N-Acetyl-alpha-D-glucosamine 1-phosphate <=> Diphosphate + UDP-N-acetyl-alpha-D-glucosamine (R00416, EC 2.7.7.23). Catalysed by bifunctional UDP-N-acetylglucosamine pyrophosphorylase / glucosamine-1-phosphate N-acetyltransferase: glmU.
5) UDP-N-acetyl-alpha-D-glucosamine => UDP-N-acetyl-3-(1-carboxyvinyl)-D-glucosamine. Phosphoenolpyruvate + UDP-N-acetyl-alpha-D-glucosamine <=> UDP-N-acetyl-3-(1-carboxyvinyl)-D-glucosamine + Orthophosphate (R00660, EC 2.5.1.7). Catalysed by UDP-N-acetylglucosamine 1-carboxyvinyltransferase: ABFG95_02485.
6) UDP-N-acetyl-3-(1-carboxyvinyl)-D-glucosamine => UDP-N-acetylmuramate. UDP-N-acetylmuramate + NAD+ <=> UDP-N-acetyl-3-(1-carboxyvinyl)-D-glucosamine + NADH + H+ (R03191, EC 1.3.1.98). Catalysed by UDP-N-acetylmuramate dehydrogenase: murB (ABFG95_20160). Alternatively: UDP-N-acetylmuramate + NADP+ <=> UDP-N-acetyl-3-(1-carboxyvinyl)-D-glucosamine + NADPH + H+ (R03192, EC 1.3.1.98). Catalysed by UDP-N-acetylmuramate dehydrogenase: murB.

[Further reactions]
N-Acetylmuramic acid alpha-1-phosphate => UDP-N-acetylmuramate. N-Acetylmuramic acid alpha-1-phosphate + UTP <=> UDP-N-acetylmuramate + Diphosphate (R11025, EC 2.7.7.99). Catalysed by N-acetyl-alpha-D-muramate 1-phosphate uridylyltransferase: murU (ABFG95_19235).
D-Glucose 1-phosphate <=> UDP-glucose. UTP + D-Glucose 1-phosphate <=> Diphosphate + UDP-glucose (R00289, EC 2.7.7.9). Catalysed by UTP--glucose-1-phosphate uridylyltransferase: galU (ABFG95_19955), galU (ABFG95_28235).
UDP-glucose <=> UDP-alpha-D-galactose (R00291, EC 5.1.3.2). Catalysed by UDP-glucose 4-epimerase: galE (ABFG95_05250).
UDP-N-acetyl-alpha-D-glucosamine <=> UDP-N-acetyl-D-mannosamine (R00420, EC 5.1.3.14). Catalysed by UDP-N-acetylglucosamine 2-epimerase (non-hydrolysing): wecB (ABFG95_22090).
Chitobiose => N-Acetyl-D-glucosamine. Chitobiose + H2O <=> 2 N-Acetyl-D-glucosamine (R00022, EC 3.2.1.52). Catalysed by beta-N-acetylhexosaminidase: nagZ (ABFG95_07175).
alpha-D-Glucose 6-phosphate <=> beta-D-Fructose 6-phosphate (R02740, EC 5.3.1.9). Catalysed by glucose-6-phosphate isomerase: pgi (ABFG95_05255), pgi (ABFG95_10675), pgi (ABFG95_11070); transaldolase / glucose-6-phosphate isomerase: ABFG95_28205.
alpha-D-Glucose 6-phosphate <=> D-Fructose 6-phosphate (R13199, EC 5.3.1.9). Catalysed by glucose-6-phosphate isomerase: pgi; transaldolase / glucose-6-phosphate isomerase: ABFG95_28205.
D-Glucose 1-phosphate => dTDP-glucose. dTTP + D-Glucose 1-phosphate <=> Diphosphate + dTDP-glucose (R02328, EC 2.7.7.24). Catalysed by glucose-1-phosphate thymidylyltransferase: rfbA (ABFG95_14090).

[Modules complete in this genome]
UDP-GlcNAc biosynthesis, prokaryotes, Fru-6P => UDP-GlcNAc (M00909)
UDP-MurNAc biosynthesis, Fru-6P => UDP-MurNAc (M00995)
UDP-MurNAc biosynthesis, anhMurNAc => UDP-MurNAc (M00996)
